KBase model GCF_000069185.1, a genome-scale metabolic model of Mycobacteroides abscessus ATCC 19977: subsystems with one or two reactions
The model file names no subsystems; reactions are grouped by the subsystem or pathway that their identifiers have in BiGG, VMH, KEGG or MetaCyc, so a group may be only a fragment of its pathway.

- H2O + Isochorismate => Pyruvate + 2,3-Dihydroxy-2,3-dihydrobenzoate in the cytosol. Isochorismate pyruvate-hydrolase (EC 3.3.2.1), encoded by biuH.
Subsystem: Biosynthesis of siderophore group nonribosomal peptides

- H2O + ATP + GTP + Sulfate <=> Phosphate + PPi + GDP + H+ + APS in the cytosol. Sulfate adenyltransferase, encoded by cysC and MAB_RS08555 and cysD and cysD and cysC and cysD.
- H2S2O3 + O-Acetyl-L-serine + trdrd => Acetate + H+ + Sulfite + L-Cysteine + trdox in the cytosol. O3-acetyl-L-serine:thiosulfate 2-amino-2-carboxyethyltransferase (reducing, L-cysteine-forming) (EC 2.5.1.47, 2.5.1.49), encoded by MAB_RS06600 and MAB_RS02440.
Subsystem: Cysteine Metabolism

- H2O + PPi => 2 Phosphate + H+ in the cytosol. diphosphate phosphohydrolase (EC 3.6.1.1), encoded by MAB_RS02780.
Subsystem: (aminomethyl)phosphonate degradation

- L-Serine + Homocysteine <=> H2O + Cystathionine in the cytosol. L-Serine hydro-lyase (adding homocysteine) (EC 4.2.1.22), encoded by MAB_RS06220.
Subsystem: Methionine Metabolism

- O2 + L-Gulonolactone => H2O2 + L-xylo-Hexulonolactone in the cytosol. L-gulono-1,4-lactone:oxygen 2-oxidoreductase (EC 1.1.3.8), encoded by MAB_RS00685.
- L-Ascorbate + H+ <=> L-xylo-Hexulonolactone in the cytosol. rxn00449 (EC 1.1.3.8), encoded by MAB_RS00685.
Subsystem: Ascorbate and aldarate metabolism

- NADH + O2 + 2 H+ + 1-Hydroxy-2-naphthoate => H2O + NAD + CO2 + 1,2-Naphthalenediol in the cytosol. 1-hydroxy-2-naphthoate,NADH:oxygen oxidoreductase (2-hydroxylating, decarboxylating) (EC 1.14.13.1, 1.14.13.135), encoded by MAB_RS11410 and MAB_RS16885 and MAB_RS01665.
Subsystem: Polycyclic aromatic hydrocarbon degradation

- H2O [cytosol] => H2O [extracellular space]. H2Ot5, no gene assigned.
- L-Lysine [cytosol] + H+ [extracellular space] <=> L-Lysine [extracellular space] + H+ [cytosol]. L-lysine transport out via proton antiport reversible, encoded by MAB_RS22235.
Subsystem: Transport, Vacuolar

- S-Dihydroorotate + Menaquinone 8 => Orotate + Menaquinol 8 in the cytosol. dihydroorotic acid (menaquinone-8) (EC 1.3.3.1), encoded by MAB_RS10745.
Subsystem: Purine and Pyrimidine Biosynthesis

- L-Glutamate + L-3-Cyanoalanine <=> H2O + gamma-Glutamyl-beta-cyanoalanine in the cytosol. (5-Glutamyl)-peptide:amino-acid 5-glutamyltransferase (EC 2.3.2.2), encoded by MAB_RS14145 and MAB_RS03610.
Subsystem: Cyanoamino acid metabolism

- 0.5 O2 + H+ + Precorrin 3A <=> Precorrin 3B in the cytosol. Precorrin 3A + Oxygen <=> Precorrin 3B, encoded by cobG.
Subsystem: Vitamin B12 metabolism

- Glycerol [cytosol] <=> Glycerol [extracellular space]. glycerol transport in/out via diffusion reversible, encoded by MAB_RS02070.
Subsystem: glycerol degradation I

- Isopentenyldiphosphate + all-trans-Hexaprenyl diphosphate => PPi + H+ + all-trans-Heptaprenyl diphosphate in the cytosol. trans-hexaprenyltranstransferase (EC 2.5.1.-, 2.5.1.30), encoded by MAB_RS19915.
Subsystem: Teichoic acid biosynthesis

- ATP + NH3 + Undecaprenyl-diphospho-N-acetylmuramoyl-(N-acetylglucosamine)-L-alanyl-D-glutamyl-L-lysyl-D-alanyl-D-alanine => ADP + Phosphate + H+ + Undecaprenyl-diphospho-N-acetylmuramoyl-(N-acetylglucosamine)-L-alanyl-D-glutaminyl-L-lysyl-D-alanyl-D-alanine in the cytosol. Undecaprenyl-diphospho-N-acetylmuramoyl-(N-acetylglucosamine)- (EC 6.3.1.2), encoded by MAB_RS09840 and glnA.
Subsystem: Peptidoglycan Metabolism

- H2O + Benzamide => NH3 + Benzoate in the cytosol. Acylamide aminohydrolase (EC 3.5.1.4), encoded by MAB_RS12955 and MAB_RS14295.
- H2O + 4-Nitrophenyl phosphate => Phosphate + PNP in the cytosol. 4-Nitrophenyl phosphate phosphohydrolase (EC 3.1.3.1, 3.1.3.2, 3.1.3.41), encoded by phoA.
Subsystem: Aminobenzoate degradation

- fe3 [extracellular space] => fe3 [cytosol]. FE3t4, encoded by efeO and efeB and efeB.
- K+ [extracellular space] <=> K+ [cytosol]. Potassium uptake (EC 1.A.1.-.-), encoded by MAB_RS17640 and MAB_RS07270.
Subsystem: Transport, Outer Membrane Porin

- UTP + Glucose-1-phosphate <=> PPi + UDP-glucose in the cytosol. UTP:alpha-D-glucose-1-phosphate uridylyltransferase (EC 2.7.7.9), encoded by MAB_RS05650.
- NADP + L-Lyxitol <=> NADPH + H+ + L-Arabinose in the cytosol. L-Arabitol:NADP+ 1-oxidoreductase (EC 1.1.1.21), encoded by MAB_RS07875 and MAB_RS14930.
Subsystem: Pentose and glucuronate interconversions

- H+ [extracellular space] + Uridine [extracellular space] <=> H+ [cytosol] + Uridine [cytosol]. Uridine permease, encoded by MAB_RS23235.
Subsystem: Transport, periplasmatic

- D-Glucose [extracellular space] + H+ [extracellular space] <=> D-Glucose [cytosol] + H+ [cytosol]. D-glucose transport in via proton symport, encoded by MAB_RS13270 and MAB_RS03650.
Subsystem: 1,3-propanediol biosynthesis (engineered)

- 2 H+ + 2 O2- => O2 + H2O2 in the cytosol. Superoxide:superoxide oxidoreductase (EC 1.15.1.1), encoded by MAB_RS20065 or sodC.
Subsystem: superoxide radicals degradation

- H2O + GTP => Formate + H+ + 7,8-Dihydroneopterin 3'-triphosphate in the cytosol. GTP 7,8-8,9-dihydrolase (EC 3.5.4.16), encoded by folE.
- 1-4-Dihydroxy-2-naphthoate + Farnesylfarnesylgeraniol => CO2 + PPi + 2-Demethylmenaquinol 8 in the cytosol. 1,4-dihydroxy-2-naphthoate octaprenyltransferase (EC 2.5.1.74), no gene assigned.
Subsystem: superpathway of chorismate metabolism

- H2O + Choline sulfate => Sulfate + H+ + Choline in the cytosol. Choline sulfate sulfohydrolase (EC 3.1.6.6), encoded by MAB_RS22630.
Subsystem: choline-O-sulfate degradation

- L-Malate + Ubiquinone-8 => Oxaloacetate + Ubiquinol-8 in the cytosol. FAD-dependent malate dehydrogenase (EC 1.1.5.4, 1.1.99.16), encoded by mqo and MAB_RS13610.
Subsystem: TCA cycle VII (acetate-producers)

- NADH + O2 + 2 H+ + SALC => H2O + NAD + CO2 + Catechol in the cytosol. salicylate,NADH:oxygen oxidoreductase (1-hydroxylating, decarboxylating) (EC 1.14.13.1), encoded by MAB_RS11410 and MAB_RS16885 and MAB_RS01665.
Subsystem: Dioxin degradation

- NADH [cytosol] + 4.5 H+ [cytosol] + Ubiquinone-8 [cytosol] <=> NAD [cytosol] + 3.5 H+ [extracellular space] + Ubiquinol-8 [cytosol]. NADH dehydrogenase (ubiquinone-8 & 3.5 protons) (EC 1.6.5.3), encoded by MAB_RS10850 or (MAB_RS10925 and nuoD and MAB_RS10955 and MAB_RS10940 and nuoL and nuoK and nuoF and nuoE and MAB_RS10900 and nuoN and MAB_RS10905 and MAB_RS10895 and nuoI and nuoH and MAB_4836c).
Subsystem: Oxidoreduction of electron transfer metabolites

- NADH + H+ + (2E)-Hexadecenoyl-CoA => NAD + Palmitoyl-CoA in the cytosol. acyl-CoA dehydrogenase (hexadecanoyl-CoA), encoded by MAB_RS12215 and MAB_RS17685 and MAB_RS14960 and MAB_RS18150 and MAB_RS21980 and MAB_RS03160.
Subsystem: Lipids

- Phosphoenolpyruvate + Glycerone <=> Pyruvate + Glycerone-phosphate in the cytosol. Phosphoenolpyruvate:glycerone phosphotransferase (EC 2.7.1.121), encoded by MAB_RS01125.
Subsystem: glycerol degradation V

- NAD + 6-Phospho-D-gluconate <=> NADH + CO2 + D-Ribulose5-phosphate in the cytosol. rxn11040 (EC 1.1.1.343, 1.1.1.44), encoded by gndA and gnd.
Subsystem: heterolactic fermentation

- ADP [cytosol] + Phosphate [cytosol] + 4 H+ [extracellular space] <=> H2O [cytosol] + ATP [cytosol] + 3 H+ [cytosol]. F(1)-ATPase (EC 3.6.3.14, 7.1.2.2), encoded by MAB_RS07480 and atpA and MAB_RS07490 and atpD.
Subsystem: ATP biosynthesis

- S-Adenosyl-L-methionine + UroporphyrinogenIII <=> S-Adenosyl-homocysteine + H+ + Precorrin 1 in the cytosol. S-adenosyl-L-methionine:uroporphyrinogen-III C-methyltransferase (EC 2.1.1.107), encoded by cobA and MAB_RS20240.
- S-Adenosyl-L-methionine + Precorrin 1 <=> S-Adenosyl-homocysteine + Precorrin 2 in the cytosol. S-adenosyl-L-methionine:precorrin-1 C-methyltransferase (EC 2.1.1.107), encoded by cobA and MAB_RS20240.
Subsystem: adenosylcobalamin biosynthesis II (aerobic)

- NAD + D-Malate => NADH + CO2 + Pyruvate in the cytosol. (R)-Malate:NAD+ oxidoreductase (decarboxylating) (EC 1.1.1.83), encoded by MAB_RS22385.
- ATP + CoA + Acetoacetate => PPi + AMP + H+ + Acetoacetyl-CoA in the cytosol. Acetoacetate:CoA ligase (AMP-forming) (EC 6.2.1.16), encoded by (MAB_RS22190 and fadD6 and MAB_RS06940 and MAB_RS22185) or (MAB_RS21105 and MAB_RS22110 and MAB_RS23735 and fadD5 and car and fadD6 and MAB_RS08720 and MAB_2062c and MAB_RS22190 and MAB_RS06105 and MAB_RS09545 and MAB_RS07685 and fadD1 and MAB_RS10125 and MAB_RS20775 and MAB_RS23080 and car and MAB_RS18155 and fadD10 and MAB_RS03170 and fadD8 and MAB_RS09815 and MAB_RS22560 and MAB_RS21090 and MAB_RS11810 and car and MAB_RS18215 and MAB_RS13095 and MAB_RS23740 and MAB_RS05930 and MAB_RS10625 and car and MAB_RS17705 and MAB_RS06940 and fadD2 and casI and MAB_RS17420 and MAB_RS06885 and MAB_RS10550 and MAB_RS12925 and MAB_RS04885).
Subsystem: Butanoate metabolism

- L-Alanine <=> D-Alanine in the cytosol. alanine racemase (EC 5.1.1.1), encoded by alr.
- ATP + 2 D-Alanine => ADP + Phosphate + H+ + Ala-Ala in the cytosol. D-AlanineD-Alanine ligase (ADP-forming) (EC 6.3.2.4), no gene assigned.
Subsystem: D-Alanine metabolism

- NADH + H+ + Ubiquinone-8 => NAD + Ubiquinol-8 in the cytosol. dihydronicotinamide adenine dinucleotide-coenzyme Q reductase (EC 1.6.5.2, 1.6.5.3, 1.6.5.9), encoded by MAB_RS05865 and MAB_RS13510 and MAB_RS12385 and MAB_RS21285.
- Succinate + Ubiquinone-8 <=> Fumarate + Ubiquinol-8 in the cytosol. fumarate reductase complex (i.e. FRD, involved in anaerobic respiration, repressed in aerobic respiration) (EC 1.3.5.1, 1.3.99.1), encoded by (MAB_RS22400 and sdhA) or (sdhC and MAB_RS18625) or (MAB_RS22405 and MAB_RS22400 and sdhA and MAB_RS18635).
Subsystem: aerobic respiration I (cytochrome c)

- Isopentenyldiphosphate + Geranylgeranyl diphosphate => PPi + H+ + pendp in the cytosol. geranylgeranyl-diphosphate:isopentenyl-diphosphate transtransferase (EC 2.5.1.81), encoded by MAB_RS19915.
Subsystem: ophiobolin F biosynthesis

- H2O + N-Formylkynurenine <=> Formate + H+ + L-Kynurenine in the cytosol. N-Formyl-L-kynurenine amidohydrolase (EC 3.5.1.9), encoded by MAB_RS22745.
- H2O + Indole-3-acetamide => NH3 + Indoleacetate in the cytosol. Indole-3-acetamide amidohydrolase (EC 3.5.1.4), encoded by MAB_RS12955 and MAB_RS14295.
Subsystem: Tryptophan metabolism

- UDP-N-acetylglucosamine + Undecaprenylphosphate <=> UMP + Undecaprenyl diphospho N-acetyl-glucosamine in the cytosol. UDP-N-acetyl-D-glucosamine:undecaprenyl-phosphate N-acetyl-D-glucosamine phosphotransferase (EC 2.7.8.33), encoded by MAB_RS07445.
Subsystem: enterobacterial common antigen biosynthesis

- Isopentenyldiphosphate + pendp => PPi + H+ + all-trans-Hexaprenyl diphosphate in the cytosol. PPTT (EC 2.5.1.-, 2.5.1.33), encoded by MAB_RS19915.
Subsystem: Quinone Biosynthesis

- NADH + H+ + (2E)-Hexenoyl-CoA => NAD + Hexanoyl-CoA in the cytosol. trans-2-hexenoyl-CoA  reductase (NAD+) (EC 1.3.1.44), encoded by MAB_RS12215 and MAB_RS17685 and MAB_RS14960 and MAB_RS18150 and MAB_RS21980 and MAB_RS03160.
Subsystem: pyruvate fermentation to hexanol (engineered)

- H2O + Pyruvate + Ubiquinone-8 => CO2 + Acetate + Ubiquinol-8 in the cytosol. pyruvic (cytochrome b1) dehydrogenase (EC 1.2.2.2, 1.2.5.1), encoded by poxB.
Subsystem: pyruvate to cytochrome bo oxidase electron transfer

- ATP + CoA + ocdca => PPi + AMP + H+ + strcoa in the cytosol. acyl-coenzyme A ligase (EC 6.2.1.3), encoded by MAB_RS21105 and MAB_RS23735 and MAB_RS22110 and fadD5 and car and fadD6 and MAB_RS08720 and MAB_2062c and MAB_RS22190 and MAB_RS06105 and MAB_RS09545 and MAB_RS07685 and fadD1 and MAB_RS10125 and MAB_RS23080 and MAB_RS20775 and car and MAB_RS18155 and fadD10 and MAB_RS03170 and fadD8 and MAB_RS22560 and MAB_RS09815 and MAB_RS21090 and MAB_RS11810 and car and MAB_RS18215 and MAB_RS13095 and MAB_RS05930 and car and MAB_RS10625 and MAB_RS23740 and MAB_RS17705 and MAB_RS06940 and fadD2 and casI and MAB_RS17420 and MAB_RS06885 and MAB_RS10550 and MAB_RS12925 and MAB_RS04885.
- ATP + CoA + Myristic acid => PPi + AMP + H+ + Myristoyl-CoA in the cytosol. acyl-coenzyme A ligase (EC 6.2.1.3), encoded by MAB_RS21105 and MAB_RS22110 and MAB_RS23735 and car and fadD5 and fadD6 and MAB_RS08720 and MAB_2062c and MAB_RS22190 and MAB_RS06105 and MAB_RS09545 and MAB_RS07685 and fadD1 and MAB_RS10125 and MAB_RS20775 and MAB_RS23080 and car and MAB_RS18155 and fadD10 and MAB_RS03170 and fadD8 and MAB_RS09815 and MAB_RS22560 and MAB_RS21090 and MAB_RS11810 and car and MAB_RS18215 and MAB_RS13095 and MAB_RS23740 and car and MAB_RS10625 and MAB_RS05930 and MAB_RS17705 and MAB_RS06940 and casI and fadD2 and MAB_RS17420 and MAB_RS06885 and MAB_RS10550 and MAB_RS12925 and MAB_RS04885.
Subsystem: long-chain fatty acid activation

- HMG-CoA <=> Acetyl-CoA + Acetoacetate in the cytosol. (S)-3-hydroxy-3-methylglutaryl-CoA acetoacetate-lyase (acetyl-CoA-forming) (EC 4.1.3.4), encoded by MAB_RS22195 and MAB_RS23535.
Subsystem: Synthesis and degradation of ketone bodies

- FADH2 + Methacrylyl-CoA => FAD + H+ + Isobutyryl-CoA in the cytosol. isobutyryl-CoA dehydrogenase (EC 1.3.8.-), encoded by MAB_RS06185 or MAB_RS17690.
Subsystem: L-valine degradation I

- NAD + 3-Hydroxyisobutyrate <=> NADH + H+ + 3-Oxo-2-methylpropanoate in the cytosol. 3-Hydroxy-2-methylpropanoate:NAD+ oxidoreductase (EC 1.1.1.31), encoded by (mmsB and mmsB and MAB_RS06345) or (MAB_RS03990 and MAB_RS20755 and MAB_RS03980 and MAB_RS04465).
- NAD + 2-Isopropylmalate => NADH + CO2 + 4MOP in the cytosol. 3-isopropylmalate dehydrogenase, no gene assigned.
Subsystem: Valine, leucine, and isoleucine metabolism

- CO2 + H+ + Succinyl-CoA + Reducedferredoxin <=> CoA + 2-Oxoglutarate + Oxidizedferredoxin in the cytosol. 2-oxoglutarate synthase (rev) (EC 1.2.7.3), encoded by MAB_RS08225 or MAB_RS08230.
Subsystem: Central Metabolism

- Fumarate + FADH2 => FAD + Succinate + H+ in the cytosol. Succinate:(acceptor) oxidoreductase (EC 1.3.99.1), encoded by sdhC or MAB_RS18625 or (MAB_RS22405 and MAB_RS22400 and sdhA and MAB_RS18635).
Subsystem: Carbon fixation pathways in prokaryotes

- NAD + CoA + 2-Oxoglutarate <=> NADH + CO2 + Succinyl-CoA in the cytosol. 2-Oxoglutarate dehydrogenase complex (EC 1.2.1.M9, 1.2.4.2, 1.8.1.4), encoded by MAB_RS07180 or MAB_RS07180.
Subsystem: superpathway of cytosolic glycolysis (plants), pyruvate dehydrogenase and TCA cycle

- H+ [extracellular space] + K+ [cytosol] <=> H+ [cytosol] + K+ [extracellular space]. potassium transport out via proton antiport (EC 2.A.37.-.-), encoded by MAB_RS15195 and MAB_RS23880 and MAB_RS15190.
Subsystem: Channel-type facilitator

- H2O + Acrylamide => NH3 + Acrylate in the cytosol. AMID5 (EC 3.5.1.4), encoded by MAB_RS12955 and MAB_RS14295.
Subsystem: Styrene degradation

- H+ + Tartrate => CO2 + Glycerate in the cytosol. (R,R)-tartrate carboxy-lyase (D-glycerate-forming) (EC 4.1.1.73), encoded by MAB_RS22385.
Subsystem: Carbohydrates and related molecules

- UDP-glucose + D-glucose-6-phosphate <=> UDP + Trehalose 6-phosphate in the cytosol. UDPglucose:D-glucose-6-phosphate 1-alpha-D-glucosyltransferase (EC 2.4.1.15), encoded by MAB_RS21015.
Subsystem: trehalose biosynthesis I

- AMP + Triphosphate <=> ADP + PPi in the cytosol. adenylate kinase (Inorganic triphosphate), encoded by MAB_RS19175.
Subsystem: Nucleotide Metabolism

- S-Dihydroorotate + Ubiquinone-8 => Orotate + Ubiquinol-8 in the cytosol. (S)-dihydroorotate:quinone oxidoreductase (EC 1.3.3.1, 1.3.5.2), encoded by MAB_RS10745.
Subsystem: superpathway of histidine, purine, and pyrimidine biosynthesis

- H+ [extracellular space] + D-Mannose [extracellular space] <=> H+ [cytosol] + D-Mannose [cytosol]. D-mannose transport in via proton symport, encoded by MAB_RS13270 and MAB_RS03650.
- Ca2+ [extracellular space] + H+ [cytosol] => Ca2+ [cytosol] + H+ [extracellular space]. calcium transport in/out via proton antiporter (EC 2.A.19.-.-), no gene assigned.
Subsystem: Transport, extracellular

- NADP + H+ + Reducedferredoxin <=> NADPH + Oxidizedferredoxin in the cytosol. Ferredoxin:NADP+ oxidoreductase (EC 1.18.1.2), encoded by MAB_RS04860 and MAB_RS17665 and MAB_RS21145.
Subsystem: Respiration

- ATP + Sedoheptulose7-phosphate <=> ADP + H+ + Sedoheptulose 1,7-bisphosphate in the cytosol. ATP:Sedoheptulose 7-phosphate 1-phosphotransferase (EC 2.7.1.11), encoded by MAB_RS16910.
Subsystem: sedoheptulose bisphosphate bypass

- S-Adenosyl-L-methionine + trans-Aconitate <=> S-Adenosyl-homocysteine + (E)-3-(Methoxycarbonyl)pent-2-enedioate in the cytosol. S-adenosyl-L-methionine:(E)-prop-1-ene-1,2,3-tricarboxylate 2'-O-methyltransferase (EC 2.1.1.144), encoded by MAB_RS14430.
Subsystem: Alternate Carbon

- ATP + Formate + GAR => ADP + Phosphate + H+ + N-Formyl-GAR in the cytosol. glycinamide ribonucleotide transformylase (EC 2.1.2.-), encoded by purT and purT.
Subsystem: superpathway of purine nucleotides de novo biosynthesis II

- NADP + D-glucose-6-phosphate <=> NADPH + H+ + 6-phospho-D-glucono-1-5-lactone in the cytosol. D-glucose-6-phosphate:NADP+ 1-oxidoreductase (EC 1.1.1.363, 1.1.1.49), encoded by zwf.
Subsystem: pentose phosphate pathway (oxidative branch) I

- ATP + CoA + octadecenoate => PPi + AMP + Octadecenoyl-CoA in the cytosol. fatty-acid--CoA ligase (octadecenoate), encoded by MAB_RS21105 and MAB_RS22110 and MAB_RS23735 and fadD5 and car and fadD6 and MAB_RS08720 and MAB_2062c and MAB_RS22190 and MAB_RS06105 and MAB_RS09545 and MAB_RS07685 and fadD1 and MAB_RS10125 and MAB_RS20775 and MAB_RS23080 and car and MAB_RS18155 and fadD10 and MAB_RS03170 and fadD8 and MAB_RS09815 and MAB_RS22560 and MAB_RS21090 and MAB_RS11810 and car and MAB_RS18215 and MAB_RS13095 and MAB_RS23740 and MAB_RS05930 and MAB_RS10625 and car and MAB_RS17705 and MAB_RS06940 and casI and fadD2 and MAB_RS17420 and MAB_RS06885 and MAB_RS10550 and MAB_RS12925 and MAB_RS04885.
Subsystem: Fatty acid activation

- D-Ribulose5-phosphate => D-Arabinose5-phosphate in the cytosol. D-arabinose-5-phosphate aldose-ketose-isomerase (EC 5.3.1.13), no gene assigned.
Subsystem: superpathway of (Kdo)2-lipid A biosynthesis

- 3 H+ + kdo2-lipid a + ADP-L-glycero-D-manno-heptose => ADP + heptosyl-kdo2-lipidA in the cytosol. heptosyltransferase I (LPS core synthesis) (EC 2.4.-.-), no gene assigned.
- ADP-L-glycero-D-manno-heptose + heptosyl-kdo2-lipidA => ADP + heptosyl-heptosyl-kdo2-lipidA in the cytosol. heptosyltransferase II (LPS core synthesis) (EC 2.-.-.-), no gene assigned.
Subsystem: Lipid A-core biosynthesis (E. coli K-12)

- H2O + NADP + p-Hydroxybenzaldehyde => NADPH + 2 H+ + 4-Hydroxybenzoate in the cytosol. 4-Hydroxybenzaldehyde:NADP+ oxidoreductase (EC 1.2.1.7), no gene assigned.
Subsystem: Toluene degradation

- Pyruvate + L-Aspartate4-semialdehyde => 2 H2O + H+ + Dihydrodipicolinate in the cytosol. L-Aspartate-4-semialdehyde hydro-lyase (adding pyruvate and cyclizing) (EC 4.2.1.52), no gene assigned.
Subsystem: L-lysine biosynthesis I

- 15 NADPH + Acetyl-CoA + 22 H+ + 8 Malonyl-CoA => 7 H2O + 15 NADP + 9 CoA + 8 CO2 + octadecenoate in the cytosol. b-ketoacyl synthetase (n-C18:1), no gene assigned.
Subsystem: Fatty acid synthesis

- NADPH + NH3 + 2 H+ + tetrahydrodipicolinate => NADP + meso-2,6-Diaminopimelate in the cytosol. diaminopimelate dehydrogenase, no gene assigned.
Subsystem: Threonine and Lysine Metabolism